One subsystem of 56957.0 (lanl/friendlyNets), a genome-scale metabolic model of Thermus oshimai: 3 reactions and 6 genes.
The model file names no subsystems; reactions are grouped by the subsystem or pathway that their identifiers have in BiGG, VMH, KEGG or MetaCyc, so a group may be only a fragment of its pathway.

1. Sedoheptulose 1,7-bisphosphate D-glyceraldehyde-3-phosphate-lyase, EC 4.1.2.-, 4.1.2.13
   Sedoheptulose 1,7-bisphosphate <=> D-Erythrose4-phosphate + Glycerone-phosphate  (cytosol)
   Genes: AFV76750.1 or AFV75341.1 or AFV76763.1

2. D-Fructose 6-phosphate:D-glyceraldehyde-3-phosphate glycolaldehyde transferase, EC 2.2.1.1
   D-fructose-6-phosphate + Glyceraldehyde3-phosphate <=> D-Xylulose5-phosphate + D-Erythrose4-phosphate  (cytosol)
   Genes: AFV76765.1

3. 3-phospho-D-glycerate carboxy-lyase (dimerizing; D-ribulose-1,5-bisphosphate-forming), EC 4.1.1.39
   D-Ribulose 1,5-bisphosphate + H2O + CO2 <=> 2 H+ + 2 3-Phosphoglycerate  (cytosol)
   Genes: AFV76755.1 or AFV76754.1

Genes: AFV76750.1, AFV75341.1, AFV76763.1, AFV76755.1, AFV76754.1, AFV76765.1

Subsystem: Carbon fixation in photosynthetic organisms